EMBL GEMs Anaerovorax odorimutans DSM 5092: Glutamate metabolism
Organism: Anaerovorax odorimutans DSM 5092
4 reactions and 3 genes.
The model file names no subsystems; reactions are grouped by the subsystem or pathway that their identifiers have in BiGG, VMH, KEGG or MetaCyc, so a group may be only a fragment of its pathway.

reaction | equation | compartment | EC | gene rule | PMID
Glutamine synthetase | ATP + L-Glutamate + Ammonium -> ADP + L-Glutamine + H+ + Phosphate | cytosol | 6.3.1.2 | WP_027399423.1 | -
Glutamate Decarboxylase | L-Glutamate + H+ -> 4-Aminobutanoate + CO2 | cytosol | 4.1.1.15 | WP_051280135.1 | -
Glutamate dehydrogenase  NAD | L-Glutamate + H2O + NAD+ -> 2-Oxoglutarate + H+ + NADH + Ammonium | cytosol | 1.4.1.4 | WP_027398809.1 | -
Glutamate dehydrogenase (NADP) | L-Glutamate + H2O + NADP+ <-> 2-Oxoglutarate + H+ + NADPH + Ammonium | cytosol | 1.4.1.4 | WP_027398809.1 | -